Fatty acid biosynthesis in Gardnerella vaginalis
Subsystem of 2702.511 (emmamglass/bacterialvaginosis_interactions), a genome-scale metabolic model of Gardnerella vaginalis. It holds 33 reactions and 5 genes.
The model file names no subsystems; reactions are grouped by the subsystem or pathway that their identifiers have in BiGG, VMH, KEGG or MetaCyc, so a group may be only a fragment of its pathway.
Identifiers like gvh:HMPREF9231_0834 are KEGG genes, often of other species, which seem to stand in for this genome's matching genes.

- Palmitate + ATP + CoA => Palmitoyl-CoA + PPi + AMP + H+ in the cytosol. Acyl-Coenzyme A Ligase (EC 6.2.1.3), encoded by gvh:HMPREF9231_0834 or gvg:HMPREF0421_20952 or gvg:HMPREF0421_20805.
- D-3-Hydroxydodecanoyl-[acp] + NADP <=> 3-oxododecanoyl-acp + NADPH in the cytosol. 3-Oxo-Dodecanoyl-[Acyl-Carrier Protein] Reductase (EC 1.1.1.100, 2.3.1.85, 2.3.1.86), encoded by gvg:HMPREF0421_21228.
- Decanoyl-ACP + Malonyl-acyl-carrierprotein- <=> CO2 + 3-oxododecanoyl-acp + ACP in the cytosol. 3-oxo-dodecanoyl-[acyl-carrier protein] synthase (EC 2.3.1.179, 2.3.1.180, 2.3.1.41), encoded by gvg:HMPREF0421_21228.
- Myristoyl-ACP + Malonyl-acyl-carrierprotein- <=> 3-oxohexadecanoyl-acp + CO2 + ACP in the cytosol. 3-oxoacyl-[acyl-carrier-protein] synthase (EC 2.3.1.179, 2.3.1.180, 2.3.1.41), encoded by gvg:HMPREF0421_21228.
- R-3-hydroxypalmitoyl-acyl-carrierprotein- + NADP + 2 H+ <=> NADPH + 3-oxohexadecanoyl-acp in the cytosol. (3R)-3-Hydroxypalmitoyl-[acyl-carrier-protein]:NADP+ oxidoreductase (EC 1.1.1.100, 2.3.1.85, 2.3.1.86), encoded by gvg:HMPREF0421_21228.
- Acetyl-ACP + Malonyl-acyl-carrierprotein- <=> Acetoacetyl-ACP + CO2 + ACP in the cytosol. Acetoacetyl-[Acyl-Carrier Protein] Synthase (EC 2.3.1.179, 2.3.1.180, 2.3.1.41), encoded by gvg:HMPREF0421_21228.
- (R)-3-Hydroxybutanoyl-[acyl-carrier protein] + NADP <=> NADPH + Acetoacetyl-ACP in the cytosol. (3R)-3-Hydroxybutanoyl-[acyl-carrier protein]:NADP+ oxidoreductase (EC 1.1.1.100, 2.3.1.85, 2.3.1.86), encoded by gvg:HMPREF0421_21228.
- hexadecanoyl-acp + H+ + Malonyl-acyl-carrierprotein- <=> 3-Oxostearoyl-[acp] + CO2 + ACP in the cytosol. 3-Oxoacyl-[Acyl-Carrier-Protein] Synthase Homolog (EC 2.3.1.-, 2.3.1.179, 2.3.1.41), encoded by gvg:HMPREF0421_21228.
- Dodecanoyl-ACP + Malonyl-acyl-carrierprotein- <=> CO2 + 3-oxotetradecanoyl-acp + ACP in the cytosol. Beta-Ketoacyl-Acp Synthetase (EC 2.3.1.179, 2.3.1.180, 2.3.1.41), encoded by gvg:HMPREF0421_21228.
- HMA + NADP <=> 3-oxotetradecanoyl-acp + NADPH in the cytosol. 3-Oxo-Meristoyl-[Acyl-Carrier Protein] Reductase (EC 1.1.1.100, 2.3.1.85, 2.3.1.86), encoded by gvg:HMPREF0421_21228.
- Malonyl-CoA + H+ + ACP <=> CoA + Malonyl-acyl-carrierprotein- in the cytosol. FabD (EC 2.3.1.39, 2.3.1.85, 2.3.1.86), encoded by gvg:HMPREF0421_21228.
- Octanoyl-ACP + Malonyl-acyl-carrierprotein- <=> 3-oxodecanoyl-acp + CO2 + ACP in the cytosol. 3-oxo-decanoyl-[acyl-carrier protein] synthase (EC 2.3.1.179, 2.3.1.180, 2.3.1.41), encoded by gvg:HMPREF0421_21228.
- (R)-3-Hydroxydecanoyl-[acyl-carrier protein] + NADP <=> NADPH + H+ + 3-oxodecanoyl-acp in the cytosol. (3R)-3-Hydroxydecanoyl-[acyl-carrier-protein]:NADP+ oxidoreductase (EC 1.1.1.100, 2.3.1.85, 2.3.1.86), encoded by gvg:HMPREF0421_21228.
- Acetyl-CoA + ACP <=> CoA + Acetyl-ACP in the cytosol. 3-oxoacyl-[acyl-carrier-protein] synthase III, beta-ketoacyl-ACP synthase III / 3-ketoacyl-acyl carrier protein synthase III (KAS III) (EC 2.3.1.179, 2.3.1.180, 2.3.1.38), encoded by gvg:HMPREF0421_21228.
- Butyryl-ACP + Malonyl-acyl-carrierprotein- <=> 3-Oxohexanoyl-[acp] + CO2 + ACP in the cytosol. 3-oxo-hexanoyl-[acyl-carrier protein] synthase (EC 2.3.1.179, 2.3.1.180, 2.3.1.41), encoded by gvg:HMPREF0421_21228.
- NADP + D-3-Hydroxyhexanoyl-[acp] <=> NADPH + 3-Oxohexanoyl-[acp] in the cytosol. 3-Hydroxyhexanoyl-[Acyl-Carrier Protein] Reductase (EC 1.1.1.100, 2.3.1.85, 2.3.1.86), encoded by gvg:HMPREF0421_21228.
- H+ + Hexanoyl-ACP + Malonyl-acyl-carrierprotein- <=> CO2 + 3-oxooctanoyl-acp + ACP in the cytosol. 3-oxo-octanoyl-[acyl-carrier protein] synthase (EC 2.3.1.179, 2.3.1.180, 2.3.1.41), encoded by gvg:HMPREF0421_21228.
- (R)-3-Hydroxyoctanoyl-[acyl-carrier protein] + NADP <=> 3-oxooctanoyl-acp + NADPH + H+ in the cytosol. (3R)-3-Hydroxyoctanoyl-[acyl-carrier-protein]:NADP+ oxidoreductase (EC 1.1.1.100, 2.3.1.85, 2.3.1.86), encoded by gvg:HMPREF0421_21228.
- Dodecanoyl-ACP + NAD <=> (2E)-Dodecenoyl-[acp] + NADH + 2 H+ in the cytosol. Trans Dodec-2-Enoyl-[Acp] Reductase (EC 1.3.1.9, 2.3.1.86), encoded by gvg:HMPREF0421_21228.
- D-3-Hydroxydodecanoyl-[acp] <=> H2O + (2E)-Dodecenoyl-[acp] in the cytosol. Fatty-Acid Synthase (EC 2.3.1.85, 2.3.1.86, 4.2.1.58), encoded by gvg:HMPREF0421_21228.
- Decanoyl-ACP + NAD <=> (2E)-Decenoyl-[acp] + NADH + 2 H+ in the cytosol. 2enoyl-acp reductase (c10:0) (EC 1.3.1.9, 2.3.1.86), encoded by gvg:HMPREF0421_21228.
- (R)-3-Hydroxydecanoyl-[acyl-carrier protein] <=> H2O + H+ + (2E)-Decenoyl-[acp] in the cytosol. Fatty-Acid Synthase (EC 2.3.1.85, 2.3.1.86, 4.2.1.58), encoded by gvg:HMPREF0421_21228.
- (R)-3-Hydroxyoctanoyl-[acyl-carrier protein] <=> (2E)-Octenoyl-[acp] + H2O in the cytosol. Fatty-Acid Synthase (EC 2.3.1.85, 2.3.1.86, 4.2.1.58), encoded by gvg:HMPREF0421_21228.
- Octanoyl-ACP + NAD <=> NADH + H+ + (2E)-Octenoyl-[acp] in the cytosol. Trans Oct-2-Enoyl-[Acp] Reductase (EC 1.3.1.9, 2.3.1.86), encoded by gvg:HMPREF0421_21228.
- HMA <=> (2E)-Tetradecenoyl-[acp] + H2O in the cytosol. Fatty-Acid Synthase (EC 2.3.1.85, 2.3.1.86, 4.2.1.59), encoded by gvg:HMPREF0421_21228.
- NAD + Myristoyl-ACP <=> NADH + 2 H+ + (2E)-Tetradecenoyl-[acp] in the cytosol. C-acyltransferase(decarboxylating, oxoacyl- and enoyl-reducing) (EC 1.3.1.9, 2.3.1.86), encoded by gvg:HMPREF0421_21228.
- NAD + hexadecanoyl-acp <=> (2E)-Hexadecenoyl-[acp] + NADH + H+ in the cytosol. 2enoyl-acp reductase (c16:0) (EC 1.3.1.9, 2.3.1.86), encoded by gvg:HMPREF0421_21228.
- 2 H+ + R-3-hydroxypalmitoyl-acyl-carrierprotein- <=> H2O + (2E)-Hexadecenoyl-[acp] in the cytosol. Fatty-Acid Synthase (EC 2.3.1.85, 2.3.1.86, 4.2.1.61), encoded by gvg:HMPREF0421_21228.
- Hexanoyl-ACP + NAD <=> (2E)-Hexenoyl-[acp] + NADH + H+ in the cytosol. Trans Hex-2-Enoyl-[Acp]-Reductase (EC 1.3.1.9, 2.3.1.86), encoded by gvg:HMPREF0421_21228.
- D-3-Hydroxyhexanoyl-[acp] <=> H2O + (2E)-Hexenoyl-[acp] in the cytosol. Fatty-Acid Synthase (EC 2.3.1.85, 2.3.1.86, 4.2.1.58), encoded by gvg:HMPREF0421_21228.
- Butyryl-ACP + NAD <=> But-2-enoyl-[acyl-carrier protein] + NADH + 2 H+ in the cytosol. 2enoyl-acp reductase (c4:0) (EC 1.3.1.9, 2.3.1.86), encoded by gvg:HMPREF0421_21228.
- (R)-3-Hydroxybutanoyl-[acyl-carrier protein] <=> H2O + But-2-enoyl-[acyl-carrier protein] in the cytosol. Crotonoyl-[Acyl-Carrier-Protein] Hydratase (EC 4.2.1.58), encoded by gvg:HMPREF0421_21228.
- ATP + Acetyl-CoA + H2CO3 => ADP + Phosphate + H+ + Malonyl-CoA in the cytosol. ACCOACr (EC 6.4.1.2), encoded by gvg:HMPREF0421_21230.

Genes: gvh:HMPREF9231_0834, gvg:HMPREF0421_20952, gvg:HMPREF0421_20805, gvg:HMPREF0421_21228, gvg:HMPREF0421_21230